# De Novo Triacylglycerol Biosynthesis TG(20:2(11Z,14Z)/20:1(11Z)/22:5(7Z,10Z,13Z,16Z,19Z)) (SMP0160324, PW161993)

Organism: Bos taurus
Category: Metabolite Pathway / Metabolic
Propagated by homology from SMP0034674

## Summary
A triglyceride (TG, triacylglycerol, TAG, or triacylglyceride) is an ester derived from glycerol and three fatty acids. Triglycerides are the main constituents of body fat in humans and other animals, as well as vegetable fat. They are also present in the blood to enable the bidirectional transference of adipose fat and blood glucose from the liver, and are a major component of human skin oils. (Wikipedia) De novo biosynthesis of triglycerides is also known as the phosphatidic acid pathway, and it is mainly associated with the liver and adipose tissue. All membrane-localized enzymes are coloured dark green in the image. First, dihydroxyacetone phosphate (or glycerone phosphate) from glycolysis is used by the cytosolic enzyme glycerol-3-phosphate dehydrogenase [NAD(+)] to synthesize sn-glycerol 3-phosphate. Second, the mitochondrial outer membrane enzyme glycerol-3-phosphate acyltransferase esterifies an acyl-group to the sn-1 position of sn-glycerol 3-phosphate to form 1-acyl-sn-glycerol 3-phosphate (lysophosphatidic acid or LPA). The next three steps are localized to the endoplasmic reticulum membrane. The enzyme 1-acyl-sn-glycerol-3-phosphate acyltransferase converts LPA into phosphatidic acid (1,2-diacyl-sn-glycerol 3-phosphate) by esterifying an acyl-group to the sn-2 position of the glycerol backbone. Next, magnesium-dependent phosphatidate phosphatase catalyzes the conversion of phosphatidic acid into diacylglycerol. Last, the enzyme diacylglycerol O-acyltransferase synthesizes triacylglycerol from diacylglycerol and a fatty acyl-CoA.

## Reactions among these elements
1. Dihydroxyacetone phosphate + NADH => Glycerol 3-phosphate + NAD; catalysed by Glycerol-3-phosphate dehydrogenase [NAD(+)], cytoplasmic (GPD1)
2. Eicosadienoyl-CoA + Glycerol 3-phosphate => Coenzyme A + LysoPA(20:2(11Z,14Z)/0:0); catalysed by Glycerol-3-phosphate acyltransferase (GNPAT)
3. LysoPA(20:2(11Z,14Z)/0:0) + Gondoyl-CoA => Coenzyme A + PA(20:2(11Z,14Z)/20:1(11Z)); catalysed by 1-Acyl-sn-glycerol-3-phosphate acyltransferase
4. PA(20:2(11Z,14Z)/20:1(11Z)) + Water => DG(20:2(11Z,14Z)/20:1(11Z)/0:0) + Phosphate; catalysed by Phosphatidate phosphatase
5. DG(20:2(11Z,14Z)/20:1(11Z)/0:0) + Clupanodonoyl-CoA => TG(20:2(11Z,14Z)/20:1(11Z)/22:5(7Z,10Z,13Z,16Z,19Z)) + Coenzyme A; catalysed by Diacylglycerol O-acyltransferase

## Proteins
Glycerol-3-phosphate dehydrogenase [NAD(+)], cytoplasmic (GPD1, Q5EA88)

## Metabolites
Clupanodonoyl-CoA; Coenzyme A; DG(20:2(11Z,14Z)/20:1(11Z)/0:0); Dihydroxyacetone phosphate; Eicosadienoyl-CoA; Glycerol 3-phosphate; Gondoyl-CoA; Hydrogen Ion; LysoPA(20:2(11Z,14Z)/0:0); NAD; NADH; PA(20:2(11Z,14Z)/20:1(11Z)); Phosphate; TG(20:2(11Z,14Z)/20:1(11Z)/22:5(7Z,10Z,13Z,16Z,19Z)); Water

## References
PMID 16305752, PMID 16276094, PMID 11860120, PMID 19393038, PMID 11827942, PMID 12077321